A KEGG organism pathway
Organism: Oryza sativa japonica (Japanese rice) (RAPDB) (Eukaryotes > Plants > Monocots > Grass family) (part 4 of 6)
The steps and any description are KEGG's general ones. This genome's genes are matched to them by orthology.

[Further reactions]
- Sinapyl alcohol <=> Syringyl lignin (R03919, EC 1.11.1.7). Catalysed by peroxidase: Os01g0205900, Os01g0263000, Os01g0263300, Os01g0270300, Os01g0293900, Os01g0294700, Os01g0326000, Os01g0327100, Os01g0327400, Os01g0543100, Os01g0787000, Os01g0962900, Os02g0161800, Os02g0236800, Os02g0237000, Os02g0240100, Os02g0240300, Os02g0240500, Os02g0741200, Os02g0833900, Os03g0121200, Os03g0121300, Os03g0152300, Os03g0234500, Os03g0234900, Os03g0235000, Os03g0339300, Os03g0339400, Os03g0368000, Os03g0368300, Os03g0368600, Os03g0368900, Os03g0369000, Os03g0369200, Os03g0369400, Os03g0434500, Os03g0434800, Os03g0563600, Os03g0762300, Os03g0762400, Os04g0423800, Os04g0465100, Os04g0498700, Os04g0628200, Os04g0651000, Os04g0656800, Os04g0688100, Os04g0688200, Os04g0688300, Os04g0688500, Os04g0688600, Os04g0689000, Os05g0134400, Os05g0134800, Os05g0135000, Os05g0135200, Os05g0135500, Os05g0162000, Os05g0231900, Os05g0499300, Os05g0499400, Os06g0237600, Os06g0274800, Os06g0306300, Os06g0472900, Os06g0490400, Os06g0521200, Os06g0521400, Os06g0521500, Os06g0521900, Os06g0522300, Os06g0546500, Os06g0547100, Os06g0547400, Os06g0681600, Os06g0695200, Os06g0695300, Os06g0695400, Os06g0695500, Os07g0104100, Os07g0104400, Os07g0104500, Os07g0104600, Os07g0115300, Os07g0156000, Os07g0499500, Os07g0531400, Os07g0638600, Os07g0638800, Os07g0638900, Os07g0639000, Os07g0639400, Os07g0676900, Os07g0677100, Os07g0677200, Os07g0677300, Os07g0677400, Os07g0677500, Os07g0677600, Os07g0694300, Os08g0113000, Os08g0302000, Os08g0532700, Os09g0323700, Os09g0323900, Os09g0471100, Os09g0507500, Os10g0106900, Os10g0109300, Os10g0109600, Os10g0536600, Os10g0536700, Os10g0566800, Os11g0112200, Os11g0661600, Os12g0112000, Os12g0191500, Os12g0530100; peroxiredoxin 6: Os07g0638300, Os07g0638400.
- 5-Hydroxyferuloyl-CoA <=> Sinapoyl-CoA. 5-Hydroxyferuloyl-CoA + S-Adenosyl-L-methionine <=> Sinapoyl-CoA + S-Adenosyl-L-homocysteine (R06578, EC 2.1.1.104). Catalysed by caffeoyl-CoA O-methyltransferase: Os06g0165800, Os09g0481400.
- Ferulate <=> 5-Hydroxyferulic acid. Ferulate + NADPH + H+ + Oxygen <=> 5-Hydroxyferulic acid + NADP+ + H2O (R07440, EC 1.14.13.-). Catalysed by ferulate-5-hydroxylase: Os03g0112900, Os10g0512400.
- 5-Hydroxyferulic acid <=> Sinapate. S-Adenosyl-L-methionine + 5-Hydroxyferulic acid <=> S-Adenosyl-L-homocysteine + Sinapate (R02379, EC 2.1.1.68). Catalysed by caffeic acid 3-O-methyltransferase / acetylserotonin O-methyltransferase / flavone 3'-O-methyltransferase: Os08g0157500.
- Sinapate <=> Sinapoyl-CoA. ATP + Sinapate + CoA <=> AMP + Diphosphate + Sinapoyl-CoA (R02221, EC 6.2.1.12). Catalysed by 4-coumarate--CoA ligase: Os02g0177600, Os02g0697400, Os04g0310700, Os06g0656500, Os07g0280200, Os08g0143300, Os08g0245200, Os08g0448000, Os10g0578950.
- 5-Hydroxyferulic acid <=> 5-Hydroxyferuloyl-CoA. 5-Hydroxyferulic acid + CoA + ATP <=> 5-Hydroxyferuloyl-CoA + AMP + Diphosphate (R06583, EC 6.2.1.12). Catalysed by 4-coumarate--CoA ligase: Os02g0177600, Os02g0697400, Os04g0310700, Os06g0656500, Os07g0280200, Os08g0143300, Os08g0245200, Os08g0448000, Os10g0578950.
- L-Tyrosine <=> 3,4-Dihydroxy-L-phenylalanine. Oxygen + 2 L-Tyrosine <=> 2 3,4-Dihydroxy-L-phenylalanine (R00031, EC 1.10.3.1). Catalysed by polyphenol oxidase: Os01g0793300, Os04g0624500.
- 3,4-Dihydroxy-L-phenylalanine <=> Dopamine. 3,4-Dihydroxy-L-phenylalanine <=> Dopamine + CO2 (R02080, EC 4.1.1.28). Catalysed by aromatic-L-amino-acid/L-tryptophan decarboxylase: (RAP-DB) Os07g0437500, (RAP-DB) Os08g0140300, (RAP-DB) Os08g0140500, (RAP-DB) Os10g0400500.
- Dopamine <=> 3,4-Dihydroxyphenylacetaldehyde. Dopamine + H2O + Oxygen <=> 3,4-Dihydroxyphenylacetaldehyde + Ammonia + Hydrogen peroxide (R04300, EC 1.4.3.21). Catalysed by primary-amine oxidase: Os04g0269600, (RAP-DB) Os04g0476100 (Os04g0476100), (RAP-DB) Os06g0338200 (Os06g0338200), (RAP-DB) Os06g0338700 (Os06g0338700), (RAP-DB) Os07g0572100 (Os07g0572100).
- L-Tyrosine <=> 3-(4-Hydroxyphenyl)pyruvate. L-Tyrosine + 2-Oxoglutarate <=> 3-(4-Hydroxyphenyl)pyruvate + L-Glutamate (R00734, EC 2.6.1.1, 2.6.1.5, 2.6.1.9). Catalysed by aspartate aminotransferase, chloroplastic: (RAP-DB) Os02g0797500; tyrosine aminotransferase: Os02g0302400, (RAP-DB) Os02g0302700, (RAP-DB) Os06g0345200, (RAP-DB) Os11g0552000; histidinol-phosphate aminotransferase: Os02g0709200; aspartate aminotransferase, cytoplasmic: (RAP-DB) Os01g0760600; aspartate aminotransferase, mitochondrial: (RAP-DB) Os02g0236000, (RAP-DB) Os06g0548000; bifunctional aspartate aminotransferase and glutamate/aspartate-prephenate aminotransferase: (RAP-DB) Os01g0871300.
- L-Tyrosine <=> Tyramine. L-Tyrosine <=> Tyramine + CO2 (R00736, EC 4.1.1.28). Catalysed by aromatic-L-amino-acid/L-tryptophan decarboxylase: (RAP-DB) Os07g0437500, (RAP-DB) Os08g0140300, (RAP-DB) Os08g0140500, (RAP-DB) Os10g0400500.
- Caffeic aldehyde <=> Caffeoyl-CoA. Caffeic aldehyde + CoA + NADP+ <=> Caffeoyl-CoA + NADPH + H+ (R01941, EC 1.2.1.44). Catalysed by cinnamoyl-CoA reductase: Os01g0283600, Os01g0283700, Os02g0180700, Os02g0808800, Os02g0811400, Os02g0811600, Os02g0811800, Os02g0812000, Os08g0277200, Os08g0441500, Os09g0127300, Os09g0262000, Os09g0419200.
- Caffeic aldehyde <=> Caffeyl alcohol. Caffeic aldehyde + NADPH + H+ <=> Caffeyl alcohol + NADP+ (R06571, EC 1.1.1.195). Catalysed by cinnamyl-alcohol dehydrogenase: Os02g0187800, Os03g0223200, Os04g0229100, Os04g0612700, Os08g0270466, Os09g0399800, Os09g0400000, Os09g0400400, Os10g0194200, Os10g0430200, Os11g0622800.
- Caffeyl alcohol <=> Coniferyl alcohol. Caffeyl alcohol + S-Adenosyl-L-methionine <=> Coniferyl alcohol + S-Adenosyl-L-homocysteine (R06575, EC 2.1.1.68). Catalysed by caffeic acid 3-O-methyltransferase / acetylserotonin O-methyltransferase / flavone 3'-O-methyltransferase: Os08g0157500.
- Coniferyl alcohol <=> Guaiacyl lignin (R02596, EC 1.11.1.7). Catalysed by peroxidase: Os01g0205900, Os01g0263000, Os01g0263300, Os01g0270300, Os01g0293900, Os01g0294700, Os01g0326000, Os01g0327100, Os01g0327400, Os01g0543100, Os01g0787000, Os01g0962900, Os02g0161800, Os02g0236800, Os02g0237000, Os02g0240100, Os02g0240300, Os02g0240500, Os02g0741200, Os02g0833900, Os03g0121200, Os03g0121300, Os03g0152300, Os03g0234500, Os03g0234900, Os03g0235000, Os03g0339300, Os03g0339400, Os03g0368000, Os03g0368300, Os03g0368600, Os03g0368900, Os03g0369000, Os03g0369200, Os03g0369400, Os03g0434500, Os03g0434800, Os03g0563600, Os03g0762300, Os03g0762400, Os04g0423800, Os04g0465100, Os04g0498700, Os04g0628200, Os04g0651000, Os04g0656800, Os04g0688100, Os04g0688200, Os04g0688300, Os04g0688500, Os04g0688600, Os04g0689000, Os05g0134400, Os05g0134800, Os05g0135000, Os05g0135200, Os05g0135500, Os05g0162000, Os05g0231900, Os05g0499300, Os05g0499400, Os06g0237600, Os06g0274800, Os06g0306300, Os06g0472900, Os06g0490400, Os06g0521200, Os06g0521400, Os06g0521500, Os06g0521900, Os06g0522300, Os06g0546500, Os06g0547100, Os06g0547400, Os06g0681600, Os06g0695200, Os06g0695300, Os06g0695400, Os06g0695500, Os07g0104100, Os07g0104400, Os07g0104500, Os07g0104600, Os07g0115300, Os07g0156000, Os07g0499500, Os07g0531400, Os07g0638600, Os07g0638800, Os07g0638900, Os07g0639000, Os07g0639400, Os07g0676900, Os07g0677100, Os07g0677200, Os07g0677300, Os07g0677400, Os07g0677500, Os07g0677600, Os07g0694300, Os08g0113000, Os08g0302000, Os08g0532700, Os09g0323700, Os09g0323900, Os09g0471100, Os09g0507500, Os10g0106900, Os10g0109300, Os10g0109600, Os10g0536600, Os10g0536700, Os10g0566800, Os11g0112200, Os11g0661600, Os12g0112000, Os12g0191500, Os12g0530100; peroxiredoxin 6: Os07g0638300, Os07g0638400.
- Coniferyl alcohol <=> 5-Hydroxyconiferyl alcohol. Coniferyl alcohol + NADPH + H+ + Oxygen <=> 5-Hydroxyconiferyl alcohol + NADP+ + H2O (R06573, EC 1.14.13.-). Catalysed by ferulate-5-hydroxylase: Os03g0112900, Os10g0512400.
- Caffeic aldehyde <=> Coniferyl aldehyde. Caffeic aldehyde + S-Adenosyl-L-methionine <=> Coniferyl aldehyde + S-Adenosyl-L-homocysteine (R06574, EC 2.1.1.68). Catalysed by caffeic acid 3-O-methyltransferase / acetylserotonin O-methyltransferase / flavone 3'-O-methyltransferase: Os08g0157500.
- Coniferyl aldehyde <=> Ferulate. Coniferyl aldehyde + H2O + NAD+ <=> Ferulate + NADH + H+ (R05700, EC 1.2.1.68). Catalysed by coniferyl-aldehyde dehydrogenase: Os01g0591000, Os01g0591300.
- Coniferyl aldehyde <=> Ferulate. Coniferyl aldehyde + H2O + NADP+ <=> Ferulate + NADPH + H+ (R05701, EC 1.2.1.68). Catalysed by coniferyl-aldehyde dehydrogenase: Os01g0591000, Os01g0591300.
- 4-Coumaryl alcohol <=> p-Hydroxyphenyl lignin (R04007, EC 1.11.1.7). Catalysed by peroxidase: Os01g0205900, Os01g0263000, Os01g0263300, Os01g0270300, Os01g0293900, Os01g0294700, Os01g0326000, Os01g0327100, Os01g0327400, Os01g0543100, Os01g0787000, Os01g0962900, Os02g0161800, Os02g0236800, Os02g0237000, Os02g0240100, Os02g0240300, Os02g0240500, Os02g0741200, Os02g0833900, Os03g0121200, Os03g0121300, Os03g0152300, Os03g0234500, Os03g0234900, Os03g0235000, Os03g0339300, Os03g0339400, Os03g0368000, Os03g0368300, Os03g0368600, Os03g0368900, Os03g0369000, Os03g0369200, Os03g0369400, Os03g0434500, Os03g0434800, Os03g0563600, Os03g0762300, Os03g0762400, Os04g0423800, Os04g0465100, Os04g0498700, Os04g0628200, Os04g0651000, Os04g0656800, Os04g0688100, Os04g0688200, Os04g0688300, Os04g0688500, Os04g0688600, Os04g0689000, Os05g0134400, Os05g0134800, Os05g0135000, Os05g0135200, Os05g0135500, Os05g0162000, Os05g0231900, Os05g0499300, Os05g0499400, Os06g0237600, Os06g0274800, Os06g0306300, Os06g0472900, Os06g0490400, Os06g0521200, Os06g0521400, Os06g0521500, Os06g0521900, Os06g0522300, Os06g0546500, Os06g0547100, Os06g0547400, Os06g0681600, Os06g0695200, Os06g0695300, Os06g0695400, Os06g0695500, Os07g0104100, Os07g0104400, Os07g0104500, Os07g0104600, Os07g0115300, Os07g0156000, Os07g0499500, Os07g0531400, Os07g0638600, Os07g0638800, Os07g0638900, Os07g0639000, Os07g0639400, Os07g0676900, Os07g0677100, Os07g0677200, Os07g0677300, Os07g0677400, Os07g0677500, Os07g0677600, Os07g0694300, Os08g0113000, Os08g0302000, Os08g0532700, Os09g0323700, Os09g0323900, Os09g0471100, Os09g0507500, Os10g0106900, Os10g0109300, Os10g0109600, Os10g0536600, Os10g0536700, Os10g0566800, Os11g0112200, Os11g0661600, Os12g0112000, Os12g0191500, Os12g0530100; peroxiredoxin 6: Os07g0638300, Os07g0638400.
- 5-O-Caffeoylshikimic acid <=> Caffeate. 5-O-Caffeoylshikimic acid + H2O <=> Caffeate + Shikimate (R10701, EC 3.1.1.-). Catalysed by caffeoylshikimate esterase: Os01g0688200, Os02g0207900, Os05g0363100, Os10g0135600, Os12g0262700.
- Sinapoyl aldehyde <=> Sinapoyl-CoA. Sinapoyl aldehyde + CoA + NADP+ <=> Sinapoyl-CoA + NADPH + H+ (R02220, EC 1.2.1.44). Catalysed by cinnamoyl-CoA reductase: Os01g0283600, Os01g0283700, Os02g0180700, Os02g0808800, Os02g0811400, Os02g0811600, Os02g0811800, Os02g0812000, Os08g0277200, Os08g0441500, Os09g0127300, Os09g0262000, Os09g0419200.
- Sinapoyl aldehyde <=> Sinapate. Sinapoyl aldehyde + NAD+ + H2O <=> Sinapate + NADH + H+ (R07441, EC 1.2.1.68). Catalysed by coniferyl-aldehyde dehydrogenase: Os01g0591000, Os01g0591300.
- Sinapoyl aldehyde <=> Sinapate. Sinapoyl aldehyde + NADP+ + H2O <=> Sinapate + NADPH + H+ (R07442, EC 1.2.1.68). Catalysed by coniferyl-aldehyde dehydrogenase: Os01g0591000, Os01g0591300.
- Geranylgeranyl diphosphate <=> Phytyl diphosphate. Geranylgeranyl diphosphate + 3 H+ + 3 NADPH <=> Phytyl diphosphate + 3 NADP+ (R02063, EC 1.3.1.83). Catalysed by geranylgeranyl diphosphate/geranylgeranyl-bacteriochlorophyllide a reductase: Os01g0265000, Os02g0744900.
- Geranylgeranyl diphosphate <=> 9alpha-Copalyl diphosphate (R06312, EC 5.5.1.14). Catalysed by syn-copalyl-diphosphate synthase: Os04g0178300.
- 9alpha-Copalyl diphosphate <=> Stemar-13-ene. 9alpha-Copalyl diphosphate <=> Stemar-13-ene + Diphosphate (R09115, EC 4.2.3.33). Catalysed by stemar-13-ene synthase: Os11g0474800.
- Stemod-13(17)-ene <=> syn-Stemoden-19-oate. Stemod-13(17)-ene + 3 Oxygen + 3 [Reduced NADPH---hemoprotein reductase] <=> syn-Stemoden-19-oate + 3 [Oxidized NADPH---hemoprotein reductase] + 4 H2O (R09921, EC 1.14.14.111). Catalysed by 9beta-pimara-7,15-diene oxidase: Os04g0178400, Os04g0180400.
- 9alpha-Copalyl diphosphate <=> 9beta-Pimara-7,15-diene. 9alpha-Copalyl diphosphate <=> 9beta-Pimara-7,15-diene + Diphosphate (R09117, EC 4.2.3.35). Catalysed by syn-pimara-7,15-diene synthase: Os04g0179700.
- 9beta-Pimara-7,15-diene <=> 9beta-Pimara-7,15-dien-19-oate. 9beta-Pimara-7,15-diene + 3 Oxygen + 3 [Reduced NADPH---hemoprotein reductase] <=> 9beta-Pimara-7,15-dien-19-oate + 3 [Oxidized NADPH---hemoprotein reductase] + 4 H2O (R09865, EC 1.14.14.111). Catalysed by 9beta-pimara-7,15-diene oxidase: Os04g0178400, Os04g0180400.
- 3beta-Hydroxy-9beta-pimara-7,15-diene-19,6beta-olide <=> Momilactone A. 3beta-Hydroxy-9beta-pimara-7,15-diene-19,6beta-olide + NAD+ <=> Momilactone A + NADH + H+ (R08916, EC 1.1.1.295). Catalysed by momilactone-A synthase: Os04g0179200.
- 3beta-Hydroxy-9beta-pimara-7,15-diene-19,6beta-olide <=> Momilactone A. 3beta-Hydroxy-9beta-pimara-7,15-diene-19,6beta-olide + NADP+ <=> Momilactone A + NADPH + H+ (R08917, EC 1.1.1.295). Catalysed by momilactone-A synthase: Os04g0179200.
- 9beta-Pimara-7,15-diene <=> 9beta-Pimara-7,15-diene-3beta-ol. 9beta-Pimara-7,15-diene + [Reduced NADPH---hemoprotein reductase] + Oxygen <=> 9beta-Pimara-7,15-diene-3beta-ol + [Oxidized NADPH---hemoprotein reductase] + H2O (R11980, EC 1.14.14.68). Catalysed by ent-sandaracopimaradiene 3-hydroxylase / syn-pimaradiene 3-monooxygenase: Os06g0568600, Os06g0569500.
- 9alpha-Copalyl diphosphate <=> (12E)-9alpha-Labda-8(17),12,14-triene. 9alpha-Copalyl diphosphate <=> (12E)-9alpha-Labda-8(17),12,14-triene + Diphosphate (R09899, EC 4.2.3.99). Catalysed by ent-sandaracopimaradiene/labdatriene synthase: Os12g0491800.
- Geranylgeranyl diphosphate <=> all-trans-Nonaprenyl diphosphate. Geranylgeranyl diphosphate + 5 Isopentenyl diphosphate <=> all-trans-Nonaprenyl diphosphate + 5 Diphosphate (R09251, EC 2.5.1.85). Catalysed by all-trans-nonaprenyl-diphosphate synthase: Os12g0271700.
- ent-Copalyl diphosphate <=> ent-Cassa-12,15-diene. ent-Copalyl diphosphate <=> ent-Cassa-12,15-diene + Diphosphate (R09119, EC 4.2.3.28). Catalysed by ent-cassa-12,15-diene synthase: Os02g0570400.
- ent-Cassa-12,15-diene <=> ent-11beta-Hydroxycassa-12,15-diene. ent-Cassa-12,15-diene + Oxygen + [Reduced NADPH---hemoprotein reductase] <=> ent-11beta-Hydroxycassa-12,15-diene + [Oxidized NADPH---hemoprotein reductase] + H2O (R09866, EC 1.14.14.112). Catalysed by ent-cassa-12,15-diene 11-hydroxylase / oryzalexin D synthase: Os02g0569400, Os02g0569900, Os06g0599200.
- ent-Cassa-12,15-diene <=> ent-3beta-Hydroxycassa-12,15-dien-2-one. ent-Cassa-12,15-diene + 3 [Reduced NADPH---hemoprotein reductase] + 3 Oxygen <=> ent-3beta-Hydroxycassa-12,15-dien-2-one + 3 [Oxidized NADPH---hemoprotein reductase] + 4 H2O (R11981, EC 1.14.14.69). Catalysed by ent-cassadiene hydroxylase: Os02g0570700.
- ent-Copalyl diphosphate <=> (+)-Sandaracopimaradiene. ent-Copalyl diphosphate <=> (+)-Sandaracopimaradiene + Diphosphate (R09120, EC 4.2.3.29). Catalysed by ent-sandaracopimaradiene/labdatriene synthase: Os12g0491800.
- (+)-Sandaracopimaradiene <=> ent-Sandaracopimaradien-3beta-ol. (+)-Sandaracopimaradiene + [Reduced NADPH---hemoprotein reductase] + Oxygen <=> ent-Sandaracopimaradien-3beta-ol + [Oxidized NADPH---hemoprotein reductase] + H2O (R11656, EC 1.14.14.70). Catalysed by ent-sandaracopimaradiene 3-hydroxylase / syn-pimaradiene 3-monooxygenase: Os06g0568600, Os06g0569500.
- ent-Sandaracopimaradien-3beta-ol <=> Oryzalexin E. ent-Sandaracopimaradien-3beta-ol + [Reduced NADPH---hemoprotein reductase] + Oxygen <=> Oryzalexin E + [Oxidized NADPH---hemoprotein reductase] + H2O (R11657, EC 1.14.14.122). Catalysed by oryzalexin E synthase: Os02g0571900.
- ent-Sandaracopimaradien-3beta-ol <=> Oryzalexin D. ent-Sandaracopimaradien-3beta-ol + [Reduced NADPH---hemoprotein reductase] + Oxygen <=> Oryzalexin D + [Oxidized NADPH---hemoprotein reductase] + H2O (R11658, EC 1.14.14.123). Catalysed by ent-cassa-12,15-diene 11-hydroxylase / oryzalexin D synthase: Os02g0569400, Os02g0569900, Os06g0599200.
- ent-Copalyl diphosphate <=> ent-Isokaurene. ent-Copalyl diphosphate <=> ent-Isokaurene + Diphosphate (R09903, EC 4.2.3.103). Catalysed by ent-isokaurene synthase: Os02g0571300, Os02g0571800.
- ent-Isokaurene <=> ent-2alpha-Hydroxyisokaurene. ent-Isokaurene + Oxygen + [Reduced NADPH---hemoprotein reductase] <=> ent-2alpha-Hydroxyisokaurene + H2O + [Oxidized NADPH---hemoprotein reductase] (R09861, EC 1.14.14.76). Catalysed by ent-isokaurene hydroxylase: Os02g0570500.
- ent-2alpha-Hydroxyisokaurene <=> ent-2alpha,3alpha-Dihydroxyisokaurene. ent-2alpha-Hydroxyisokaurene + Oxygen + [Reduced NADPH---hemoprotein reductase] <=> ent-2alpha,3alpha-Dihydroxyisokaurene + H2O + [Oxidized NADPH---hemoprotein reductase] (R11978, EC 1.14.14.76). Catalysed by ent-isokaurene hydroxylase: Os02g0570500.
- ent-7alpha-Hydroxykaur-16-en-19-oic acid <=> 6beta,7beta-Dihydroxykaurenoic acid. ent-7alpha-Hydroxykaur-16-en-19-oic acid + [Reduced NADPH---hemoprotein reductase] + Oxygen <=> 6beta,7beta-Dihydroxykaurenoic acid + [Oxidized NADPH---hemoprotein reductase] + H2O (R06296, EC 1.14.14.107). Catalysed by ent-kaurenoic acid monooxygenase: Os06g0110000.
- all-trans-Neurosporene <=> beta-Zeacarotene (R04801, EC 5.5.1.19). Catalysed by lycopene beta-cyclase: Os02g0190600.
- Dimethylallyl diphosphate <=> tRNA containing 6-isopentenyladenosine. Dimethylallyl diphosphate + tRNA adenine <=> Diphosphate + tRNA containing 6-isopentenyladenosine (R01122, EC 2.5.1.75). Catalysed by tRNA dimethylallyltransferase: Os01g0968700, Os06g0729800.
- cis-Zeatin <=> O-beta-D-Glucopyranosyl-cis-zeatin. UDP-glucose + cis-Zeatin <=> UDP + O-beta-D-Glucopyranosyl-cis-zeatin (R07260, EC 2.4.1.215). Catalysed by cis-zeatin O-glucosyltransferase: Os04g0556400, Os04g0556500, Os04g0556600, Os04g0565200, Os04g0565400, Os07g0660500.
- Dimethylallyl diphosphate <=> N6-(delta2-Isopentenyl)-adenosine 5'-monophosphate. Dimethylallyl diphosphate + AMP <=> Diphosphate + N6-(delta2-Isopentenyl)-adenosine 5'-monophosphate (R04038, EC 2.5.1.27). Catalysed by adenylate dimethylallyltransferase (cytokinin synthase): Os03g0356900, Os03g0810100, Os05g0551700.
- N6-(delta2-Isopentenyl)-adenosine 5'-monophosphate <=> trans-Zeatin riboside monophosphate. N6-(delta2-Isopentenyl)-adenosine 5'-monophosphate + [Reduced NADPH---hemoprotein reductase] + Oxygen <=> trans-Zeatin riboside monophosphate + [Oxidized NADPH---hemoprotein reductase] + H2O (R08055). Catalysed by cytokinin trans-hydroxylase: Os09g0403300.
- Dihydrozeatin <=> Dihydrozeatin-O-glucoside. Dihydrozeatin + UDP-glucose <=> Dihydrozeatin-O-glucoside + UDP (R08076, EC 2.4.1.-). Catalysed by UDP-glucosyltransferase 73C: Os01g0175700, Os03g0358800, Os10g0178500.
- N6-(Delta2-Isopentenyl)-adenine <=> Adenine. N6-(Delta2-Isopentenyl)-adenine + H2O + Acceptor <=> Adenine + 3-Methyl-2-butenal + Reduced acceptor (R05708, EC 1.5.99.12). Catalysed by cytokinin dehydrogenase: Os01g0775400, Os01g0940000, Os05g0374200, Os10g0483500.
- Dimethylallyl diphosphate <=> Isopentenyladenosine-5'-triphosphate. Dimethylallyl diphosphate + ATP <=> Isopentenyladenosine-5'-triphosphate + Diphosphate (R08051, EC 2.5.1.112). Catalysed by adenylate dimethylallyltransferase (cytokinin synthase): Os03g0356900, Os03g0810100, Os05g0551700.
- Isopentenyladenosine-5'-triphosphate <=> trans-Zeatin riboside triphosphate. Isopentenyladenosine-5'-triphosphate + [Reduced NADPH---hemoprotein reductase] + Oxygen <=> trans-Zeatin riboside triphosphate + [Oxidized NADPH---hemoprotein reductase] + H2O (R08053). Catalysed by cytokinin trans-hydroxylase: Os09g0403300.
- Dimethylallyl diphosphate <=> 1-Hydroxy-2-methyl-2-butenyl 4-diphosphate. Dimethylallyl diphosphate + 2 Oxidized ferredoxin + H2O <=> 1-Hydroxy-2-methyl-2-butenyl 4-diphosphate + 2 Reduced ferredoxin + 2 H+ (R08210, EC 1.17.7.4). Catalysed by 4-hydroxy-3-methylbut-2-en-1-yl diphosphate reductase: Os03g0731900, Os03g0732000.
- Menaquinone <=> Menaquinol. Menaquinone + H+ + NADH <=> Menaquinol + NAD+ (R02964, EC 1.6.5.2). Catalysed by NAD(P)H dehydrogenase (quinone): (RAP-DB) Os01g0784800 (Os01g0784800), (RAP-DB) Os03g0748500 (Os03g0748500), (RAP-DB) Os05g0501300 (Os05g0501300), (RAP-DB) Os08g0139200 (Os08g0139200).
- Phylloquinol <=> Phylloquinone. Phylloquinone + NADH + H+ <=> Phylloquinol + NAD+ (R03816, EC 1.6.5.2). Catalysed by NAD(P)H dehydrogenase (quinone): (RAP-DB) Os01g0784800, (RAP-DB) Os03g0748500, (RAP-DB) Os05g0501300, (RAP-DB) Os08g0139200.
- L-Glutamate <=> 2-Oxoglutarate. 2 L-Glutamate + NAD+ <=> L-Glutamine + 2-Oxoglutarate + NADH + H+ (R00093, EC 1.4.1.14). Catalysed by glutamate synthase (NADH): Os01g0681900.
- 2-Oxoglutarate <=> Succinyl-CoA. 2-Oxoglutarate + CoA + NAD+ <=> Succinyl-CoA + CO2 + NADH + H+ (R08549, EC 1.2.1.105). Catalysed by 2-oxoglutarate dehydrogenase E1 component: Os04g0390000, Os07g0695800; dihydrolipoyl dehydrogenase: Os01g0328700, Os01g0337900; 2-oxoglutarate dehydrogenase E2 component (dihydrolipoamide succinyltransferase): Os02g0514766, Os04g0394200.
- L-Glutamate <=> L-Glutamyl 5-phosphate. ATP + L-Glutamate <=> ADP + L-Glutamyl 5-phosphate (R00239, EC 2.7.2.11). Catalysed by delta-1-pyrroline-5-carboxylate synthetase: Os01g0848200, Os05g0455500.
- L-Glutamate <=> N-Acetyl-L-glutamate. Acetyl-CoA + L-Glutamate <=> CoA + N-Acetyl-L-glutamate (R00259, EC 2.3.1.1). Catalysed by glutamate N-acetyltransferase / amino-acid N-acetyltransferase: (RAP-DB) Os03g0279400 (Os03g0279400); amino-acid N-acetyltransferase: (RAP-DB) Os03g0431200 (Os03g0431200).
- N-Acetyl-L-glutamate <=> N-Acetyl-L-glutamate 5-phosphate. ATP + N-Acetyl-L-glutamate <=> ADP + N-Acetyl-L-glutamate 5-phosphate (R02649, EC 2.7.2.8). Catalysed by acetylglutamate kinase: (RAP-DB) Os02g0657600 (Os02g0657600), (RAP-DB) Os04g0550500 (Os04g0550500).
- Uroporphyrinogen I <=> Coproporphyrinogen I. Uroporphyrinogen I <=> Coproporphyrinogen I + 4 CO2 (R04972, EC 4.1.1.37). Catalysed by uroporphyrinogen decarboxylase: Os01g0622300, Os03g0337600.
- Coproporphyrinogen III <=> Coproporphyrin III. Coproporphyrinogen III + 3 Oxygen <=> Coproporphyrin III + 3 Hydrogen peroxide (R04178, EC 1.3.3.15). Catalysed by protoporphyrinogen/coproporphyrinogen III oxidase: Os01g0286600.
- Protoporphyrin <=> Magnesium protoporphyrin. ATP + Protoporphyrin + Magnesium cation + H2O <=> ADP + Orthophosphate + Magnesium protoporphyrin + 2 H+ (R03877, EC 6.6.1.1). Catalysed by magnesium chelatase subunit H: Os03g0323200, Os07g0656500; magnesium chelatase subunit D: Os03g0811100; magnesium chelatase subunit I: Os03g0563300.
- Magnesium protoporphyrin monomethyl ester <=> 13(1)-Hydroxy-magnesium-protoporphyrin IX 13-monomethyl ester. Magnesium protoporphyrin monomethyl ester + NADPH + H+ + Oxygen <=> 13(1)-Hydroxy-magnesium-protoporphyrin IX 13-monomethyl ester + NADP+ + H2O (R06265, EC 1.14.13.81). Catalysed by magnesium-protoporphyrin IX monomethyl ester (oxidative) cyclase: Os01g0279100.
- 13(1)-Hydroxy-magnesium-protoporphyrin IX 13-monomethyl ester <=> 13(1)-Oxo-magnesium-protoporphyrin IX 13-monomethyl ester. 13(1)-Hydroxy-magnesium-protoporphyrin IX 13-monomethyl ester + NADPH + H+ + Oxygen <=> 13(1)-Oxo-magnesium-protoporphyrin IX 13-monomethyl ester + NADP+ + 2 H2O (R06266, EC 1.14.13.81). Catalysed by magnesium-protoporphyrin IX monomethyl ester (oxidative) cyclase: Os01g0279100.
- 13(1)-Oxo-magnesium-protoporphyrin IX 13-monomethyl ester <=> Divinylprotochlorophyllide. 13(1)-Oxo-magnesium-protoporphyrin IX 13-monomethyl ester + NADPH + H+ + Oxygen <=> Divinylprotochlorophyllide + NADP+ + 2 H2O (R06267, EC 1.14.13.81). Catalysed by magnesium-protoporphyrin IX monomethyl ester (oxidative) cyclase: Os01g0279100.
- Heme <=> Heme O. Heme + H2O + trans,trans-Farnesyl diphosphate <=> Heme O + Diphosphate (R07411, EC 2.5.1.141). Catalysed by heme o synthase: Os01g0527700.
- Heme O <=> Heme A. Heme O + H2O + 2 Acceptor <=> Heme A + 2 Reduced acceptor (R07412, EC 1.17.99.9). Catalysed by heme a synthase: Os08g0496000.
- Heme <=> Biliverdin. Heme + 6 Reduced ferredoxin + 3 Oxygen + 6 H+ <=> Biliverdin + Fe2+ + CO + 6 Oxidized ferredoxin + 3 H2O (R11579, EC 1.14.15.20). Catalysed by heme oxygenase (biliverdin-producing, ferredoxin): Os06g0603000.
- 3-Phospho-D-glycerate <=> 3-Phospho-D-glyceroyl phosphate. ATP + 3-Phospho-D-glycerate <=> ADP + 3-Phospho-D-glyceroyl phosphate (R01512, EC 2.7.2.3). Catalysed by phosphoglycerate kinase: Os01g0800266, Os02g0169300, Os06g0668200.
- 3-Phospho-D-glycerate <=> 3-Phosphonooxypyruvate. 3-Phospho-D-glycerate + NAD+ <=> 3-Phosphonooxypyruvate + NADH + H+ (R01513, EC 1.1.1.95). Catalysed by D-3-phosphoglycerate dehydrogenase / 2-oxoglutarate reductase: (RAP-DB) Os04g0650800 (Os04g0650800), (RAP-DB) Os06g0655100 (Os06g0655100).
- L-Serine <=> O-Phospho-L-serine. O-Phospho-L-serine + H2O <=> L-Serine + Orthophosphate (R00582, EC 3.1.3.3). Catalysed by phosphoserine phosphatase: Os11g0629500, Os12g0502400.
- L-Cystathionine <=> L-Homocysteine. L-Cystathionine + H2O <=> L-Homocysteine + Ammonia + Pyruvate (R01286, EC 4.4.1.13). Catalysed by cysteine-S-conjugate beta-lyase: (RAP-DB) Os06g0175800 (Os06g0175800).
- 2-(2'-Methylthio)ethylmalic acid <=> 3-(2'-Methylthio)ethylmalic acid (R08620, EC 4.2.1.170). Catalysed by 3-isopropylmalate/(R)-2-methylmalate dehydratase large subunit: Os02g0125100.
- 2-Oxo-5-methylthiopentanoic acid <=> Homomethionine. 2-Oxo-5-methylthiopentanoic acid + L-Amino acid <=> Homomethionine + 2-Oxo acid (R08622, EC 2.6.1.-). Catalysed by branched-chain amino acid aminotransferase: Os03g0106400, Os03g0231600, Os04g0559400, Os05g0558400.
- L-Homocysteine <=> L-Methionine. 5-Methyltetrahydropteroyltri-L-glutamate + L-Homocysteine <=> Tetrahydropteroyltri-L-glutamate + L-Methionine (R04405, EC 2.1.1.14). Catalysed by 5-methyltetrahydropteroyltriglutamate--homocysteine methyltransferase: (RAP-DB) Os12g0623900 (Os12g0623900), (RAP-DB) Os12g0624000 (Os12g0624000).
- L-Homocysteine <=> L-Methionine. S-Methyl-L-methionine + L-Homocysteine <=> 2 L-Methionine (R11063, EC 2.1.1.10). Catalysed by homocysteine S-methyltransferase: (RAP-DB) Os01g0772900 (Os01g0772900), (RAP-DB) Os03g0221200 (Os03g0221200), (RAP-DB) Os10g0422200 (Os10g0422200), (RAP-DB) Os12g0607000 (Os12g0607000).
- 2-Phospho-D-glycerate <=> Phosphoenolpyruvate. 2-Phospho-D-glycerate <=> Phosphoenolpyruvate + H2O (R00658, EC 4.2.1.11). Catalysed by enolase 1/2/3: (RAP-DB) Os03g0248600 (Os03g0248600), (RAP-DB) Os03g0266200 (Os03g0266200), (RAP-DB) Os06g0136600 (Os06g0136600), (RAP-DB) Os10g0167300 (Os10g0167300).
- 2-Phospho-D-glycerate <=> 3-Phospho-D-glycerate (R01518, EC 5.4.2.11, 5.4.2.12). Catalysed by 2,3-bisphosphoglycerate-dependent phosphoglycerate mutase: Os02g0751800; 2,3-bisphosphoglycerate-independent phosphoglycerate mutase: Os01g0817700, Os03g0330200, Os05g0482700; 2,3-bisphosphoglycerate-dependent phosphoglycerate mutase: Os08g0476400.
- Ammonia <=> L-Glutamine. L-Glutamine + H2O <=> L-Glutamate + Ammonia (R00256, EC 6.3.5.5). Catalysed by carbamoyl-phosphate synthase small subunit: Os02g0708100.
- L-Proline <=> (S)-1-Pyrroline-5-carboxylate. L-Proline + NAD+ <=> (S)-1-Pyrroline-5-carboxylate + NADH + H+ (R01248, EC 1.5.1.2). Catalysed by pyrroline-5-carboxylate reductase: Os01g0948400.
- L-Proline <=> (S)-1-Pyrroline-5-carboxylate. L-Proline + NADP+ <=> (S)-1-Pyrroline-5-carboxylate + NADPH + H+ (R01251, EC 1.5.1.2). Catalysed by pyrroline-5-carboxylate reductase: Os01g0948400.
- L-Proline <=> (S)-1-Pyrroline-5-carboxylate. L-Proline + Quinone <=> (S)-1-Pyrroline-5-carboxylate + Hydroquinone (R01253, EC 1.5.5.2). Catalysed by proline dehydrogenase: Os10g0550900.
- ATP + Glycerol <=> ADP + sn-Glycerol 3-phosphate (R00847, EC 2.7.1.30). Catalysed by glycerol kinase: Os04g0647800.
- Links sn-Glycerol 3-phosphate and Glycerol. sn-Glycerol 3-phosphate + H2O <=> Glycerol + Orthophosphate (R00841, EC 3.1.3.21). Catalysed by (DL)-glycerol-3-phosphatase: Os08g0243600.
- ADP <=> ATP. ATP + H2O <=> ADP + Orthophosphate (R00086, EC 3.6.1.5). Catalysed by apyrase: Os03g0378000, Os08g0436100; apyrase: Os07g0682800, Os11g0125900, Os11g0126400, Os11g0439600, Os11g0440200, Os12g0123500.
- Links 1-Acylglycerol and Glycerol. 1-Acylglycerol + H2O <=> Glycerol + Fatty acid (R01351, EC 3.1.1.23). Catalysed by acylglycerol lipase: Os03g0719400, Os07g0565700, Os09g0394700.
- Links D-Glyceraldehyde and D-Glycerate. D-Glyceraldehyde + NAD+ + H2O <=> D-Glycerate + NADH + H+ (R01752, EC 1.2.1.3). Catalysed by aldehyde dehydrogenase (NAD+): Os02g0646500, Os02g0647900, Os02g0730000, Os04g0540600, Os06g0270900, Os11g0186200; aldehyde dehydrogenase family 7 member A1: Os09g0440300.
- Links Triacylglycerol and 1,2-Diacyl-sn-glycerol. Triacylglycerol + H2O <=> 1,2-Diacyl-sn-glycerol + Fatty acid (R02250, EC 3.1.1.3). Catalysed by TAG lipase / steryl ester hydrolase / phospholipase A2 / LPA acyltransferase: Os01g0762000, Os03g0810900.
- 1,2-Diacyl-sn-glycerol <=> Phosphatidate. Phosphatidate + H2O <=> 1,2-Diacyl-sn-glycerol + Orthophosphate (R02239, EC 3.1.3.4). Catalysed by phosphatidate phosphatase LPIN: (RAP-DB) Os05g0462400 (Os05g0462400); diacylglycerol diphosphate phosphatase / phosphatidate phosphatase: (RAP-DB) Os01g0139600 (Os01g0139600), (RAP-DB) Os01g0666000 (Os01g0666000), (RAP-DB) Os01g0693300 (Os01g0693300), (RAP-DB) Os05g0549900 (Os05g0549900), (RAP-DB) Os08g0359100 (Os08g0359100), Os08g0359200, (RAP-DB) Os09g0308900 (Os09g0308900).
- Phosphatidylserine <=> Phosphatidylethanolamine. Phosphatidylserine <=> Phosphatidylethanolamine + CO2 (R02055, EC 4.1.1.65). Catalysed by phosphatidylserine decarboxylase: (RAP-DB) Os03g0101900 (Os03g0101900).
- Phosphatidylethanolamine <=> Phosphatidate. Phosphatidylethanolamine + H2O <=> Ethanolamine + Phosphatidate (R02051, EC 3.1.4.4). Catalysed by phospholipase D1/2: Os01g0172400, Os02g0120200, Os03g0119100, Os03g0391400, Os03g0840800, Os05g0171000, Os06g0604200, Os06g0604300, Os06g0604400, Os07g0260400, Os08g0401800, Os09g0421300, Os09g0543100, Os10g0524400; phospholipase D3/4: Os06g0649900.
- Phosphatidate <=> CDP-diacylglycerol. CTP + Phosphatidate <=> Diphosphate + CDP-diacylglycerol (R01799, EC 2.7.7.41). Catalysed by phosphatidate cytidylyltransferase: (RAP-DB) Os01g0758400 (Os01g0758400), Os02g0126900, (RAP-DB) Os10g0327300 (Os10g0327300).

This pathway is Biosynthesis of secondary metabolites - Oryza sativa japonica (Japanese rice) (RAPDB).
KEGG pathway dosa01110
